One subsystem of Corynebacterium glutamicum ATCC 13032 SEED model (ModelSEED/ProjectNotebooks), a genome-scale metabolic model of Corynebacterium glutamicum ATCC 13032: 19 reactions and 13 genes.

1. chorismate:L-glutamine aminotransferase, EC 2.6.1.85
   L-Glutamine + Chorismate ⇌ L-Glutamate + ADC  (cytosol)
   Genes: (peg.2928) or (peg.879)

2. Tetrahydrofolate:L-glutamate gamma-ligase (ADP-forming), EC 6.3.2.17
   ATP + L-Glutamate + Tetrahydrofolate → ADP + Phosphate + H+ + THF-L-glutamate  (cytosol)
   Genes: peg.2401

3. 7,8-dihydropteroate:L-glutamate ligase (ADP-forming), EC 6.3.2.12
   ATP + L-Glutamate + Dihydropteroate → ADP + Phosphate + H+ + Dihydrofolate  (cytosol)
   Genes: peg.2401

4. 5,6,7,8-Tetrahydrofolate:NADP+ oxidoreductase, EC 1.5.1.3
   NADP + Tetrahydrofolate ⇌ NADPH + H+ + Dihydrofolate  (cytosol)
   Genes: peg.893

5. Dihydrofolate:NADP+ oxidoreductase, EC 1.5.1.3
   NADP + Dihydrofolate ⇌ NADPH + H+ + Folate  (cytosol)
   Genes: peg.893

6. 4-amino-4-deoxychorismate pyruvate-lyase, EC 4.1.3.38
   ADC → Pyruvate + H+ + ABEE  (cytosol)
   Genes: (peg.1505) or (peg.880)

7. 2-Amino-4-hydroxy-6-hydroxymethyl-7,8-dihydropteridine:4-, EC 2.5.1.15
   ABEE + 6-hydroxymethyl dihydropterin ⇌ H2O + Dihydropteroate  (cytosol)
   Genes: peg.1539

8. 2-Amino-4-hydroxy-6-hydroxymethyl-7,8-dihydropteridine-, EC 2.5.1.15
   ABEE + 2-Amino-4-hydroxy-6-hydroxymethyl-7-8-dihydropteridinediphosphate → PPi + Dihydropteroate  (cytosol)
   Genes: peg.1539

9. 2'-Deoxyinosine-5'-triphosphate pyrophosphohydrolase, EC 3.6.1.19
   H2O + dITP → PPi + dIMP  (cytosol)
   Genes: peg.855

10. Uridine triphosphate pyrophosphohydrolase, EC 3.6.1.8
   H2O + UTP → PPi + UMP  (cytosol)
   Genes: peg.855

11. dUTP nucleotidohydrolase, EC 3.6.1.19
   H2O + dUTP → PPi + dUMP  (cytosol)
   Genes: (peg.2630) or (peg.855)

12. 2-Amino-4-hydroxy-6-(D-erythro-1,2,3-trihydroxypropyl)-7,8-, EC 4.1.2.25
   Dihydroneopterin ⇌ Glycolaldehyde + 6-hydroxymethyl dihydropterin  (cytosol)
   Genes: peg.1538

13. ATP:2-amino-4-hydroxy-6-hydroxymethyl-7,8-dihydropteridine, EC 2.7.6.3
   ATP + 6-hydroxymethyl dihydropterin ⇌ AMP + 2-Amino-4-hydroxy-6-hydroxymethyl-7-8-dihydropteridinediphosphate  (cytosol)
   Genes: peg.1537

14. 2'-Deoxyguanosine 5'-triphosphate pyrophosphohydrolase, EC 3.6.1.19
   H2O + dGTP → PPi + dGMP  (cytosol)
   Genes: peg.855

15. 5,10-Methylenetetrahydrofolate:glycine hydroxymethyltransferase, EC 2.1.2.1
   H2O + Glycine + 5-10-Methylenetetrahydrofolate ⇌ L-Serine + Tetrahydrofolate  (cytosol)
   Genes: peg.878

16. XTP pyrophosphohydrolase, EC 3.6.1.19
   H2O + XTP → PPi + XMP  (cytosol)
   Genes: peg.855

17. 5,10-methylenetetrahydrofolate:NADP+ oxidoreductase, EC 1.5.1.5
   NADP + 5-10-Methylenetetrahydrofolate ⇌ NADPH + 5-10-Methenyltetrahydrofolate  (cytosol)
   Genes: peg.750

18. Guanosine 5'-triphosphate pyrophosphohydrolase, EC 3.6.1.8
   H2O + GTP → PPi + GMP  (cytosol)
   Genes: peg.855

19. Inosine 5'-triphosphate pyrophosphohydrolase, EC 3.6.1.8
   H2O + ITP → PPi + IMP  (cytosol)
   Genes: peg.855

Subsystem: Folate Biosynthesis